AGORA2 Rhodococcus erythropolis XP: Naphthalene degradation
Organism: Rhodococcus erythropolis XP
3 reactions and 2 genes.

- 4-Hydroxymethylsalicylate + 2 H+ + NADH + O2 -> 4-Hydroxymethylcatechol + CO2 + H2O + NAD+ in the cytosol. salicylate,NADH:oxygen oxidoreductase (EC 1.14.13.1), encoded by KEI_RS0117770 or KEI_RS0115440.
- 2 H+ + m-Cresotic acid + NADH + O2 -> 4-Methylcatechol + CO2 + H2O + NAD+ in the cytosol. salicylate,NADH:oxygen oxidoreductase (EC 1.14.13.1), encoded by KEI_RS0115440 or KEI_RS0117770.
- 3-Methylsalicylate + 2 H+ + NADH + O2 -> 3-Methylcatechol + CO2 + H2O + NAD+ in the cytosol. salicylate,NADH:oxygen oxidoreductase (EC 1.14.13.1), encoded by KEI_RS0117770 or KEI_RS0115440.

Genes: KEI_RS0117770, KEI_RS0115440